Cardiolipin Biosynthesis CL(15:0/16:0/25:0/25:0) (SMP0204788)

Organism: Homo sapiens
Category: Metabolite Pathway / Metabolic

Description
Cardiolipin (CL) is an important component of the inner mitochondrial membrane where it constitutes about 20% of the total lipid composition. It is essential for the optimal function of numerous enzymes that are involved in mitochondrial energy metabolism (Wikipedia). Cardiolipin biosynthesis occurs mainly in the mitochondria, but there also exists an alternative synthesis route for CDP-diacylglycerol that takes place in the endoplasmic reticulum. This second route may supplement this pathway. All membrane-localized enzymes are coloured dark green in the image. First, dihydroxyacetone phosphate (or glycerone phosphate) from glycolysis is used by the cytosolic enzyme glycerol-3-phosphate dehydrogenase [NAD(+)] to synthesize sn-glycerol 3-phosphate. Second, the mitochondrial outer membrane enzyme glycerol-3-phosphate acyltransferase esterifies an acyl-group to the sn-1 position of sn-glycerol 3-phosphate to form 1-acyl-sn-glycerol 3-phosphate (lysophosphatidic acid or LPA). Third, the enzyme 1-acyl-sn-glycerol-3-phosphate acyltransferase converts LPA into phosphatidic acid (PA or 1,2-diacyl-sn-glycerol 3-phosphate) by esterifying an acyl-group to the sn-2 position of the glycerol backbone. PA is then transferred to the inner mitochondrial membrane to continue cardiolipin synthesis. Fourth, magnesium-dependent phosphatidate cytidylyltransferase catalyzes the conversion of PA into CDP-diacylglycerol. Fifth, CDP-diacylglycerol--glycerol-3-phosphate 3-phosphatidyltransferase synthesizes phosphatidylglycerophosphate (PGP). Sixth, phosphatidylglycerophosphatase and protein-tyrosine phosphatase dephosphorylates PGP to form phosphatidylglycerol (PG). Last, cardiolipin synthase catalyzes the synthesis of cardiolipin by transferring a phosphatidyl group from a second CDP-diacylglycerol to PG. It requires a divalent metal cation cofactor.

Reactions among these elements
1. Dihydroxyacetone phosphate + NADH => Glycerol 3-phosphate + NAD; catalysed by Glycerol-3-phosphate dehydrogenase [NAD(+)], cytoplasmic (GPD1)
2. CDP-DG(15:0/16:0) + Glycerol 3-phosphate => PGP(15:0/16:0) + Cytidine monophosphate; catalysed by CDP-diacylglycerol--glycerol-3-phosphate 3-phosphatidyltransferase, mitochondrial
3. Pentadecanoyl-CoA + Glycerol 3-phosphate => Coenzyme A + LysoPA(15:0/0:0); catalysed by Glycerol-3-phosphate acyltransferase (GPAM), glycerol-3-phosphate acyltransferase

Proteins
Glycerol-3-phosphate dehydrogenase [NAD(+)], cytoplasmic (GPD1, P21695); 1-Acyl-sn-glycerol-3-phosphate acyltransferase epsilon (AGPAT5, Q9NUQ2); Phosphatidate cytidylyltransferase 2 (CDS2, O95674); CDP-diacylglycerol--glycerol-3-phosphate 3-phosphatidyltransferase, mitochondrial (PGS1, Q32NB8); Phosphatidylglycerophosphatase and protein-tyrosine phosphatase 1 (PTPMT1, Q8WUK0); Cardiolipin synthase (CRLS1, Q9UJA2); Glycerol-3-phosphate acyltransferase

Genes in the diagram
GPAM

Metabolites
CDP-DG(15:0/16:0); CDP-DG(25:0/25:0); Coenzyme A; Cytidine monophosphate; Cytidine triphosphate; Dihydroxyacetone phosphate; Glycerol 3-phosphate; Hydrogen Ion; LysoPA(15:0/0:0); NAD; NADH; PA(15:0/16:0); Pentadecanoyl-CoA; PG(16:0/16:0); PGP(15:0/16:0); Phosphate; Pyrophosphate; Water

References
PMID 16678169, PMID 21173190, PMID 22409430, PMID 16460752, PMID 24549054, PMID 7772607, PMID 14702039, PMID 17974005